Model Exported from COBRA Toolbox (emilpaulitz/PCM): Water-water cycle (part 41 of 57)
Organism: an organism or community that the file does not name
1323 reactions and 61 genes.

939. photosystem II, EC 1.10.3.9
   2 H2O, water [chloroplast] + 4 H+, proton [chloroplast] + 4 Photon [chloroplast] + 2 Plastoquinone-9 [chloroplast] + 0.00847227 prot_G00279 [chloroplast] + 0.0043989 prot_G00287 [chloroplast] + 0.00585607 prot_G00307 [chloroplast] + 0.00411388 prot_G00566 [chloroplast] + 0.00354605 prot_G00567 [chloroplast] + 0.00863284 prot_G00585 [chloroplast] + 0.0105903 prot_G00714 [chloroplast] + 0.00334461 prot_G00915 [chloroplast] + 0.00721216 prot_G01119 [chloroplast] + 0.0170967 prot_G01604 [chloroplast] + 0.00340117 prot_G01626 [chloroplast] + 0.0118793 prot_G01643 [chloroplast] + 0.0266649 prot_G01705 [chloroplast] + 0.0114665 prot_G01724 [chloroplast] + 0.00342562 prot_P56779 [chloroplast] + 0.00150243 prot_P56781 [chloroplast] + 0.0025454 prot_P56782 [chloroplast] + 0.00239724 prot_P56790 [chloroplast] + 0.00163125 prot_P60129 [chloroplast] + 0.00139477 prot_P61839 [chloroplast] + 0.00161446 prot_P62095 [chloroplast] + 0.00152104 prot_P62100 [chloroplast] + 0.00138054 prot_P62109 [chloroplast] + 0.00172321 prot_P62113 [chloroplast] → O2, oxygen [chloroplast] + 4 H+, proton [thylakoidLumen] + 2 Plastoquinol-9 [chloroplast]
   Genes: ATTaz_0_CG10310 and ATTaz_0_CG10360 and ATTaz_0_CG10710 and ATTaz_0_CG10850 and ATTaz_0_CG11200 and ATTaz_0_1G42060 and ATTaz_0_1G59500 and ATTaz_0_1G70150 and ATTaz_0_2G13910 and ATTaz_0_2G29660 and ATTaz_0_2G29860 and ATTaz_0_3G30370 and ATTaz_0_3G46400 and ATTaz_0_4G28460 and AtCg00070 and AtCg00080 and AtCg00220 and AtCg00300 and AtCg00550 and AtCg00560 and AtCg00570 and AtCg00580 and AtCg00690 and AtCg00700

940. photosystem II, EC 1.10.3.9
   2 H2O, water [chloroplast] + 4 H+, proton [chloroplast] + 4 Photon [chloroplast] + 2 Plastoquinone-9 [chloroplast] + 0.00847227 prot_G00279 [chloroplast] + 0.0043989 prot_G00287 [chloroplast] + 0.00585607 prot_G00307 [chloroplast] + 0.00411388 prot_G00566 [chloroplast] + 0.00354605 prot_G00567 [chloroplast] + 0.00863284 prot_G00585 [chloroplast] + 0.0105903 prot_G00714 [chloroplast] + 0.00334461 prot_G00915 [chloroplast] + 0.00721216 prot_G01119 [chloroplast] + 0.0170967 prot_G01589 [chloroplast] + 0.0118793 prot_G01643 [chloroplast] + 0.00340117 prot_G01676 [chloroplast] + 0.0266649 prot_G01705 [chloroplast] + 0.0114665 prot_G01724 [chloroplast] + 0.00342562 prot_P56779 [chloroplast] + 0.00150243 prot_P56781 [chloroplast] + 0.0025454 prot_P56782 [chloroplast] + 0.00239724 prot_P56790 [chloroplast] + 0.00163125 prot_P60129 [chloroplast] + 0.00139477 prot_P61839 [chloroplast] + 0.00161446 prot_P62095 [chloroplast] + 0.00152104 prot_P62100 [chloroplast] + 0.00138054 prot_P62109 [chloroplast] + 0.00172321 prot_P62113 [chloroplast] → O2, oxygen [chloroplast] + 4 H+, proton [thylakoidLumen] + 2 Plastoquinol-9 [chloroplast]
   Genes: ATTaz_0_CG10310 and ATTaz_0_CG10360 and ATTaz_0_CG10700 and ATTaz_0_CG10860 and ATTaz_0_CG11200 and ATTaz_0_1G42060 and ATTaz_0_1G59500 and ATTaz_0_1G70150 and ATTaz_0_2G13910 and ATTaz_0_2G29660 and ATTaz_0_2G29860 and ATTaz_0_3G30370 and ATTaz_0_3G46400 and ATTaz_0_4G28460 and AtCg00070 and AtCg00080 and AtCg00220 and AtCg00300 and AtCg00550 and AtCg00560 and AtCg00570 and AtCg00580 and AtCg00690 and AtCg00700

941. photosystem II, EC 1.10.3.9
   2 H2O, water [chloroplast] + 4 H+, proton [chloroplast] + 4 Photon [chloroplast] + 2 Plastoquinone-9 [chloroplast] + 0.00847227 prot_G00279 [chloroplast] + 0.0043989 prot_G00287 [chloroplast] + 0.00585607 prot_G00307 [chloroplast] + 0.00411388 prot_G00566 [chloroplast] + 0.00354605 prot_G00567 [chloroplast] + 0.00863284 prot_G00585 [chloroplast] + 0.0105903 prot_G00714 [chloroplast] + 0.00334461 prot_G00915 [chloroplast] + 0.00721216 prot_G01119 [chloroplast] + 0.00340117 prot_G01624 [chloroplast] + 0.0118793 prot_G01643 [chloroplast] + 0.0266649 prot_G01705 [chloroplast] + 0.0170967 prot_G01706 [chloroplast] + 0.0114665 prot_G01724 [chloroplast] + 0.00342562 prot_P56779 [chloroplast] + 0.00150243 prot_P56781 [chloroplast] + 0.0025454 prot_P56782 [chloroplast] + 0.00239724 prot_P56790 [chloroplast] + 0.00163125 prot_P60129 [chloroplast] + 0.00139477 prot_P61839 [chloroplast] + 0.00161446 prot_P62095 [chloroplast] + 0.00152104 prot_P62100 [chloroplast] + 0.00138054 prot_P62109 [chloroplast] + 0.00172321 prot_P62113 [chloroplast] → O2, oxygen [chloroplast] + 4 H+, proton [thylakoidLumen] + 2 Plastoquinol-9 [chloroplast]
   Genes: ATTaz_0_CG10310 and ATTaz_0_CG10360 and ATTaz_0_CG10570 and ATTaz_0_CG10990 and ATTaz_0_CG11200 and ATTaz_0_1G42060 and ATTaz_0_1G59500 and ATTaz_0_1G70150 and ATTaz_0_2G13910 and ATTaz_0_2G29660 and ATTaz_0_2G29860 and ATTaz_0_3G30370 and ATTaz_0_3G46400 and ATTaz_0_4G28460 and AtCg00070 and AtCg00080 and AtCg00220 and AtCg00300 and AtCg00550 and AtCg00560 and AtCg00570 and AtCg00580 and AtCg00690 and AtCg00700

942. photosystem II, EC 1.10.3.9
   2 H2O, water [chloroplast] + 4 H+, proton [chloroplast] + 4 Photon [chloroplast] + 2 Plastoquinone-9 [chloroplast] + 0.00847227 prot_G00279 [chloroplast] + 0.0043989 prot_G00287 [chloroplast] + 0.00585607 prot_G00307 [chloroplast] + 0.00411388 prot_G00566 [chloroplast] + 0.00354605 prot_G00567 [chloroplast] + 0.00863284 prot_G00585 [chloroplast] + 0.0105903 prot_G00714 [chloroplast] + 0.00334461 prot_G00915 [chloroplast] + 0.00721216 prot_G01119 [chloroplast] + 0.0170967 prot_G01597 [chloroplast] + 0.0118793 prot_G01643 [chloroplast] + 0.00340117 prot_G01683 [chloroplast] + 0.0266649 prot_G01705 [chloroplast] + 0.0114665 prot_G01724 [chloroplast] + 0.00342562 prot_P56779 [chloroplast] + 0.00150243 prot_P56781 [chloroplast] + 0.0025454 prot_P56782 [chloroplast] + 0.00239724 prot_P56790 [chloroplast] + 0.00163125 prot_P60129 [chloroplast] + 0.00139477 prot_P61839 [chloroplast] + 0.00161446 prot_P62095 [chloroplast] + 0.00152104 prot_P62100 [chloroplast] + 0.00138054 prot_P62109 [chloroplast] + 0.00172321 prot_P62113 [chloroplast] → O2, oxygen [chloroplast] + 4 H+, proton [thylakoidLumen] + 2 Plastoquinol-9 [chloroplast]
   Genes: ATTaz_0_CG10310 and ATTaz_0_CG10360 and ATTaz_0_CG10560 and ATTaz_0_CG11000 and ATTaz_0_CG11200 and ATTaz_0_1G42060 and ATTaz_0_1G59500 and ATTaz_0_1G70150 and ATTaz_0_2G13910 and ATTaz_0_2G29660 and ATTaz_0_2G29860 and ATTaz_0_3G30370 and ATTaz_0_3G46400 and ATTaz_0_4G28460 and AtCg00070 and AtCg00080 and AtCg00220 and AtCg00300 and AtCg00550 and AtCg00560 and AtCg00570 and AtCg00580 and AtCg00690 and AtCg00700

943. photosystem II, EC 1.10.3.9
   2 H2O, water [chloroplast] + 4 H+, proton [chloroplast] + 4 Photon [chloroplast] + 2 Plastoquinone-9 [chloroplast] + 0.00847227 prot_G00279 [chloroplast] + 0.0043989 prot_G00287 [chloroplast] + 0.00585607 prot_G00307 [chloroplast] + 0.00411388 prot_G00566 [chloroplast] + 0.00354605 prot_G00567 [chloroplast] + 0.00863284 prot_G00585 [chloroplast] + 0.0105903 prot_G00714 [chloroplast] + 0.00334461 prot_G00915 [chloroplast] + 0.00721216 prot_G01119 [chloroplast] + 0.0170967 prot_G01604 [chloroplast] + 0.00340117 prot_G01626 [chloroplast] + 0.0118793 prot_G01643 [chloroplast] + 0.00884852 prot_G01678 [chloroplast] + 0.0266649 prot_G01705 [chloroplast] + 0.00342562 prot_P56779 [chloroplast] + 0.00150243 prot_P56781 [chloroplast] + 0.0025454 prot_P56782 [chloroplast] + 0.00239724 prot_P56790 [chloroplast] + 0.00163125 prot_P60129 [chloroplast] + 0.00139477 prot_P61839 [chloroplast] + 0.00161446 prot_P62095 [chloroplast] + 0.00152104 prot_P62100 [chloroplast] + 0.00138054 prot_P62109 [chloroplast] + 0.00172321 prot_P62113 [chloroplast] → O2, oxygen [chloroplast] + 4 H+, proton [thylakoidLumen] + 2 Plastoquinol-9 [chloroplast]
   Genes: ATTaz_0_CG10250 and ATTaz_0_CG10360 and ATTaz_0_CG10710 and ATTaz_0_CG10850 and ATTaz_0_CG11200 and ATTaz_0_1G42060 and ATTaz_0_1G59500 and ATTaz_0_1G70150 and ATTaz_0_2G13910 and ATTaz_0_2G29660 and ATTaz_0_2G29860 and ATTaz_0_3G30370 and ATTaz_0_3G46400 and ATTaz_0_4G28460 and AtCg00070 and AtCg00080 and AtCg00220 and AtCg00300 and AtCg00550 and AtCg00560 and AtCg00570 and AtCg00580 and AtCg00690 and AtCg00700

944. photosystem II, EC 1.10.3.9
   2 H2O, water [chloroplast] + 4 H+, proton [chloroplast] + 4 Photon [chloroplast] + 2 Plastoquinone-9 [chloroplast] + 0.00847227 prot_G00279 [chloroplast] + 0.0043989 prot_G00287 [chloroplast] + 0.00585607 prot_G00307 [chloroplast] + 0.00411388 prot_G00566 [chloroplast] + 0.00354605 prot_G00567 [chloroplast] + 0.00863284 prot_G00585 [chloroplast] + 0.0105903 prot_G00714 [chloroplast] + 0.00334461 prot_G00915 [chloroplast] + 0.00721216 prot_G01119 [chloroplast] + 0.0170967 prot_G01589 [chloroplast] + 0.0118793 prot_G01643 [chloroplast] + 0.00340117 prot_G01676 [chloroplast] + 0.00884852 prot_G01678 [chloroplast] + 0.0266649 prot_G01705 [chloroplast] + 0.00342562 prot_P56779 [chloroplast] + 0.00150243 prot_P56781 [chloroplast] + 0.0025454 prot_P56782 [chloroplast] + 0.00239724 prot_P56790 [chloroplast] + 0.00163125 prot_P60129 [chloroplast] + 0.00139477 prot_P61839 [chloroplast] + 0.00161446 prot_P62095 [chloroplast] + 0.00152104 prot_P62100 [chloroplast] + 0.00138054 prot_P62109 [chloroplast] + 0.00172321 prot_P62113 [chloroplast] → O2, oxygen [chloroplast] + 4 H+, proton [thylakoidLumen] + 2 Plastoquinol-9 [chloroplast]
   Genes: ATTaz_0_CG10250 and ATTaz_0_CG10360 and ATTaz_0_CG10700 and ATTaz_0_CG10860 and ATTaz_0_CG11200 and ATTaz_0_1G42060 and ATTaz_0_1G59500 and ATTaz_0_1G70150 and ATTaz_0_2G13910 and ATTaz_0_2G29660 and ATTaz_0_2G29860 and ATTaz_0_3G30370 and ATTaz_0_3G46400 and ATTaz_0_4G28460 and AtCg00070 and AtCg00080 and AtCg00220 and AtCg00300 and AtCg00550 and AtCg00560 and AtCg00570 and AtCg00580 and AtCg00690 and AtCg00700

945. photosystem II, EC 1.10.3.9
   2 H2O, water [chloroplast] + 4 H+, proton [chloroplast] + 4 Photon [chloroplast] + 2 Plastoquinone-9 [chloroplast] + 0.00847227 prot_G00279 [chloroplast] + 0.0043989 prot_G00287 [chloroplast] + 0.00585607 prot_G00307 [chloroplast] + 0.00411388 prot_G00566 [chloroplast] + 0.00354605 prot_G00567 [chloroplast] + 0.00863284 prot_G00585 [chloroplast] + 0.0105903 prot_G00714 [chloroplast] + 0.00334461 prot_G00915 [chloroplast] + 0.00721216 prot_G01119 [chloroplast] + 0.00340117 prot_G01624 [chloroplast] + 0.0118793 prot_G01643 [chloroplast] + 0.00884852 prot_G01678 [chloroplast] + 0.0266649 prot_G01705 [chloroplast] + 0.0170967 prot_G01706 [chloroplast] + 0.00342562 prot_P56779 [chloroplast] + 0.00150243 prot_P56781 [chloroplast] + 0.0025454 prot_P56782 [chloroplast] + 0.00239724 prot_P56790 [chloroplast] + 0.00163125 prot_P60129 [chloroplast] + 0.00139477 prot_P61839 [chloroplast] + 0.00161446 prot_P62095 [chloroplast] + 0.00152104 prot_P62100 [chloroplast] + 0.00138054 prot_P62109 [chloroplast] + 0.00172321 prot_P62113 [chloroplast] → O2, oxygen [chloroplast] + 4 H+, proton [thylakoidLumen] + 2 Plastoquinol-9 [chloroplast]
   Genes: ATTaz_0_CG10250 and ATTaz_0_CG10360 and ATTaz_0_CG10570 and ATTaz_0_CG10990 and ATTaz_0_CG11200 and ATTaz_0_1G42060 and ATTaz_0_1G59500 and ATTaz_0_1G70150 and ATTaz_0_2G13910 and ATTaz_0_2G29660 and ATTaz_0_2G29860 and ATTaz_0_3G30370 and ATTaz_0_3G46400 and ATTaz_0_4G28460 and AtCg00070 and AtCg00080 and AtCg00220 and AtCg00300 and AtCg00550 and AtCg00560 and AtCg00570 and AtCg00580 and AtCg00690 and AtCg00700

946. photosystem II, EC 1.10.3.9
   2 H2O, water [chloroplast] + 4 H+, proton [chloroplast] + 4 Photon [chloroplast] + 2 Plastoquinone-9 [chloroplast] + 0.00847227 prot_G00279 [chloroplast] + 0.0043989 prot_G00287 [chloroplast] + 0.00585607 prot_G00307 [chloroplast] + 0.00411388 prot_G00566 [chloroplast] + 0.00354605 prot_G00567 [chloroplast] + 0.00863284 prot_G00585 [chloroplast] + 0.0105903 prot_G00714 [chloroplast] + 0.00334461 prot_G00915 [chloroplast] + 0.00721216 prot_G01119 [chloroplast] + 0.0170967 prot_G01597 [chloroplast] + 0.0118793 prot_G01643 [chloroplast] + 0.00884852 prot_G01678 [chloroplast] + 0.00340117 prot_G01683 [chloroplast] + 0.0266649 prot_G01705 [chloroplast] + 0.00342562 prot_P56779 [chloroplast] + 0.00150243 prot_P56781 [chloroplast] + 0.0025454 prot_P56782 [chloroplast] + 0.00239724 prot_P56790 [chloroplast] + 0.00163125 prot_P60129 [chloroplast] + 0.00139477 prot_P61839 [chloroplast] + 0.00161446 prot_P62095 [chloroplast] + 0.00152104 prot_P62100 [chloroplast] + 0.00138054 prot_P62109 [chloroplast] + 0.00172321 prot_P62113 [chloroplast] → O2, oxygen [chloroplast] + 4 H+, proton [thylakoidLumen] + 2 Plastoquinol-9 [chloroplast]
   Genes: ATTaz_0_CG10250 and ATTaz_0_CG10360 and ATTaz_0_CG10560 and ATTaz_0_CG11000 and ATTaz_0_CG11200 and ATTaz_0_1G42060 and ATTaz_0_1G59500 and ATTaz_0_1G70150 and ATTaz_0_2G13910 and ATTaz_0_2G29660 and ATTaz_0_2G29860 and ATTaz_0_3G30370 and ATTaz_0_3G46400 and ATTaz_0_4G28460 and AtCg00070 and AtCg00080 and AtCg00220 and AtCg00300 and AtCg00550 and AtCg00560 and AtCg00570 and AtCg00580 and AtCg00690 and AtCg00700

947. photosystem II, EC 1.10.3.9
   2 H2O, water [chloroplast] + 4 H+, proton [chloroplast] + 4 Photon [chloroplast] + 2 Plastoquinone-9 [chloroplast] + 0.00847227 prot_G00279 [chloroplast] + 0.0043989 prot_G00287 [chloroplast] + 0.00585607 prot_G00307 [chloroplast] + 0.00411388 prot_G00566 [chloroplast] + 0.00354605 prot_G00567 [chloroplast] + 0.00863284 prot_G00585 [chloroplast] + 0.0105903 prot_G00714 [chloroplast] + 0.00334461 prot_G00915 [chloroplast] + 0.00721216 prot_G01119 [chloroplast] + 0.0170967 prot_G01604 [chloroplast] + 0.00340117 prot_G01624 [chloroplast] + 0.0118793 prot_G01643 [chloroplast] + 0.0266649 prot_G01705 [chloroplast] + 0.0114665 prot_G01724 [chloroplast] + 0.00342562 prot_P56779 [chloroplast] + 0.00150243 prot_P56781 [chloroplast] + 0.0025454 prot_P56782 [chloroplast] + 0.00239724 prot_P56790 [chloroplast] + 0.00163125 prot_P60129 [chloroplast] + 0.00139477 prot_P61839 [chloroplast] + 0.00161446 prot_P62095 [chloroplast] + 0.00152104 prot_P62100 [chloroplast] + 0.00138054 prot_P62109 [chloroplast] + 0.00172321 prot_P62113 [chloroplast] → O2, oxygen [chloroplast] + 4 H+, proton [thylakoidLumen] + 2 Plastoquinol-9 [chloroplast]
   Genes: ATTaz_0_CG10310 and ATTaz_0_CG10360 and ATTaz_0_CG10570 and ATTaz_0_CG10850 and ATTaz_0_CG11200 and ATTaz_0_1G42060 and ATTaz_0_1G59500 and ATTaz_0_1G70150 and ATTaz_0_2G13910 and ATTaz_0_2G29660 and ATTaz_0_2G29860 and ATTaz_0_3G30370 and ATTaz_0_3G46400 and ATTaz_0_4G28460 and AtCg00070 and AtCg00080 and AtCg00220 and AtCg00300 and AtCg00550 and AtCg00560 and AtCg00570 and AtCg00580 and AtCg00690 and AtCg00700

948. photosystem II, EC 1.10.3.9
   2 H2O, water [chloroplast] + 4 H+, proton [chloroplast] + 4 Photon [chloroplast] + 2 Plastoquinone-9 [chloroplast] + 0.00847227 prot_G00279 [chloroplast] + 0.0043989 prot_G00287 [chloroplast] + 0.00585607 prot_G00307 [chloroplast] + 0.00411388 prot_G00566 [chloroplast] + 0.00354605 prot_G00567 [chloroplast] + 0.00863284 prot_G00585 [chloroplast] + 0.0105903 prot_G00714 [chloroplast] + 0.00334461 prot_G00915 [chloroplast] + 0.00721216 prot_G01119 [chloroplast] + 0.0170967 prot_G01597 [chloroplast] + 0.0118793 prot_G01643 [chloroplast] + 0.00340117 prot_G01676 [chloroplast] + 0.0266649 prot_G01705 [chloroplast] + 0.0114665 prot_G01724 [chloroplast] + 0.00342562 prot_P56779 [chloroplast] + 0.00150243 prot_P56781 [chloroplast] + 0.0025454 prot_P56782 [chloroplast] + 0.00239724 prot_P56790 [chloroplast] + 0.00163125 prot_P60129 [chloroplast] + 0.00139477 prot_P61839 [chloroplast] + 0.00161446 prot_P62095 [chloroplast] + 0.00152104 prot_P62100 [chloroplast] + 0.00138054 prot_P62109 [chloroplast] + 0.00172321 prot_P62113 [chloroplast] → O2, oxygen [chloroplast] + 4 H+, proton [thylakoidLumen] + 2 Plastoquinol-9 [chloroplast]
   Genes: ATTaz_0_CG10310 and ATTaz_0_CG10360 and ATTaz_0_CG10560 and ATTaz_0_CG10860 and ATTaz_0_CG11200 and ATTaz_0_1G42060 and ATTaz_0_1G59500 and ATTaz_0_1G70150 and ATTaz_0_2G13910 and ATTaz_0_2G29660 and ATTaz_0_2G29860 and ATTaz_0_3G30370 and ATTaz_0_3G46400 and ATTaz_0_4G28460 and AtCg00070 and AtCg00080 and AtCg00220 and AtCg00300 and AtCg00550 and AtCg00560 and AtCg00570 and AtCg00580 and AtCg00690 and AtCg00700

949. photosystem II, EC 1.10.3.9
   2 H2O, water [chloroplast] + 4 H+, proton [chloroplast] + 4 Photon [chloroplast] + 2 Plastoquinone-9 [chloroplast] + 0.00847227 prot_G00279 [chloroplast] + 0.0043989 prot_G00287 [chloroplast] + 0.00585607 prot_G00307 [chloroplast] + 0.00411388 prot_G00566 [chloroplast] + 0.00354605 prot_G00567 [chloroplast] + 0.00863284 prot_G00585 [chloroplast] + 0.00334461 prot_G00915 [chloroplast] + 0.00721216 prot_G01119 [chloroplast] + 0.0106272 prot_G01304 [chloroplast] + 0.00340117 prot_G01676 [chloroplast] + 0.00884852 prot_G01678 [chloroplast] + 0.0118793 prot_G01703 [chloroplast] + 0.0266649 prot_G01705 [chloroplast] + 0.0170967 prot_G01706 [chloroplast] + 0.00342562 prot_P56779 [chloroplast] + 0.00150243 prot_P56781 [chloroplast] + 0.0025454 prot_P56782 [chloroplast] + 0.00239724 prot_P56790 [chloroplast] + 0.00163125 prot_P60129 [chloroplast] + 0.00139477 prot_P61839 [chloroplast] + 0.00161446 prot_P62095 [chloroplast] + 0.00152104 prot_P62100 [chloroplast] + 0.00138054 prot_P62109 [chloroplast] + 0.00172321 prot_P62113 [chloroplast] → O2, oxygen [chloroplast] + 4 H+, proton [thylakoidLumen] + 2 Plastoquinol-9 [chloroplast]
   Genes: ATTaz_0_CG10110 and ATTaz_0_CG10250 and ATTaz_0_CG10360 and ATTaz_0_CG10860 and ATTaz_0_CG10990 and ATTaz_0_1G42060 and ATTaz_0_1G59500 and ATTaz_0_1G70150 and ATTaz_0_2G13910 and ATTaz_0_2G29660 and ATTaz_0_2G29860 and ATTaz_0_3G30370 and ATTaz_0_4G28460 and ATTaz_0_5G64940 and AtCg00070 and AtCg00080 and AtCg00220 and AtCg00300 and AtCg00550 and AtCg00560 and AtCg00570 and AtCg00580 and AtCg00690 and AtCg00700

950. photosystem II, EC 1.10.3.9
   2 H2O, water [chloroplast] + 4 H+, proton [chloroplast] + 4 Photon [chloroplast] + 2 Plastoquinone-9 [chloroplast] + 0.00847227 prot_G00279 [chloroplast] + 0.0043989 prot_G00287 [chloroplast] + 0.00585607 prot_G00307 [chloroplast] + 0.00411388 prot_G00566 [chloroplast] + 0.00354605 prot_G00567 [chloroplast] + 0.00863284 prot_G00585 [chloroplast] + 0.0105903 prot_G00714 [chloroplast] + 0.00334461 prot_G00915 [chloroplast] + 0.00721216 prot_G01119 [chloroplast] + 0.0170967 prot_G01589 [chloroplast] + 0.00340117 prot_G01626 [chloroplast] + 0.0118793 prot_G01643 [chloroplast] + 0.0266649 prot_G01705 [chloroplast] + 0.0114665 prot_G01724 [chloroplast] + 0.00342562 prot_P56779 [chloroplast] + 0.00150243 prot_P56781 [chloroplast] + 0.0025454 prot_P56782 [chloroplast] + 0.00239724 prot_P56790 [chloroplast] + 0.00163125 prot_P60129 [chloroplast] + 0.00139477 prot_P61839 [chloroplast] + 0.00161446 prot_P62095 [chloroplast] + 0.00152104 prot_P62100 [chloroplast] + 0.00138054 prot_P62109 [chloroplast] + 0.00172321 prot_P62113 [chloroplast] → O2, oxygen [chloroplast] + 4 H+, proton [thylakoidLumen] + 2 Plastoquinol-9 [chloroplast]
   Genes: ATTaz_0_CG10310 and ATTaz_0_CG10360 and ATTaz_0_CG10700 and ATTaz_0_CG10710 and ATTaz_0_CG11200 and ATTaz_0_1G42060 and ATTaz_0_1G59500 and ATTaz_0_1G70150 and ATTaz_0_2G13910 and ATTaz_0_2G29660 and ATTaz_0_2G29860 and ATTaz_0_3G30370 and ATTaz_0_3G46400 and ATTaz_0_4G28460 and AtCg00070 and AtCg00080 and AtCg00220 and AtCg00300 and AtCg00550 and AtCg00560 and AtCg00570 and AtCg00580 and AtCg00690 and AtCg00700

951. photosystem II, EC 1.10.3.9
   2 H2O, water [chloroplast] + 4 H+, proton [chloroplast] + 4 Photon [chloroplast] + 2 Plastoquinone-9 [chloroplast] + 0.00847227 prot_G00279 [chloroplast] + 0.0043989 prot_G00287 [chloroplast] + 0.00585607 prot_G00307 [chloroplast] + 0.00411388 prot_G00566 [chloroplast] + 0.00354605 prot_G00567 [chloroplast] + 0.00863284 prot_G00585 [chloroplast] + 0.0105903 prot_G00714 [chloroplast] + 0.00334461 prot_G00915 [chloroplast] + 0.00721216 prot_G01119 [chloroplast] + 0.0170967 prot_G01604 [chloroplast] + 0.00340117 prot_G01624 [chloroplast] + 0.0118793 prot_G01643 [chloroplast] + 0.00884852 prot_G01678 [chloroplast] + 0.0266649 prot_G01705 [chloroplast] + 0.00342562 prot_P56779 [chloroplast] + 0.00150243 prot_P56781 [chloroplast] + 0.0025454 prot_P56782 [chloroplast] + 0.00239724 prot_P56790 [chloroplast] + 0.00163125 prot_P60129 [chloroplast] + 0.00139477 prot_P61839 [chloroplast] + 0.00161446 prot_P62095 [chloroplast] + 0.00152104 prot_P62100 [chloroplast] + 0.00138054 prot_P62109 [chloroplast] + 0.00172321 prot_P62113 [chloroplast] → O2, oxygen [chloroplast] + 4 H+, proton [thylakoidLumen] + 2 Plastoquinol-9 [chloroplast]
   Genes: ATTaz_0_CG10250 and ATTaz_0_CG10360 and ATTaz_0_CG10570 and ATTaz_0_CG10850 and ATTaz_0_CG11200 and ATTaz_0_1G42060 and ATTaz_0_1G59500 and ATTaz_0_1G70150 and ATTaz_0_2G13910 and ATTaz_0_2G29660 and ATTaz_0_2G29860 and ATTaz_0_3G30370 and ATTaz_0_3G46400 and ATTaz_0_4G28460 and AtCg00070 and AtCg00080 and AtCg00220 and AtCg00300 and AtCg00550 and AtCg00560 and AtCg00570 and AtCg00580 and AtCg00690 and AtCg00700

952. photosystem II, EC 1.10.3.9
   2 H2O, water [chloroplast] + 4 H+, proton [chloroplast] + 4 Photon [chloroplast] + 2 Plastoquinone-9 [chloroplast] + 0.00847227 prot_G00279 [chloroplast] + 0.0043989 prot_G00287 [chloroplast] + 0.00585607 prot_G00307 [chloroplast] + 0.00411388 prot_G00566 [chloroplast] + 0.00354605 prot_G00567 [chloroplast] + 0.00863284 prot_G00585 [chloroplast] + 0.0105903 prot_G00714 [chloroplast] + 0.00334461 prot_G00915 [chloroplast] + 0.00721216 prot_G01119 [chloroplast] + 0.0170967 prot_G01597 [chloroplast] + 0.0118793 prot_G01643 [chloroplast] + 0.00340117 prot_G01676 [chloroplast] + 0.00884852 prot_G01678 [chloroplast] + 0.0266649 prot_G01705 [chloroplast] + 0.00342562 prot_P56779 [chloroplast] + 0.00150243 prot_P56781 [chloroplast] + 0.0025454 prot_P56782 [chloroplast] + 0.00239724 prot_P56790 [chloroplast] + 0.00163125 prot_P60129 [chloroplast] + 0.00139477 prot_P61839 [chloroplast] + 0.00161446 prot_P62095 [chloroplast] + 0.00152104 prot_P62100 [chloroplast] + 0.00138054 prot_P62109 [chloroplast] + 0.00172321 prot_P62113 [chloroplast] → O2, oxygen [chloroplast] + 4 H+, proton [thylakoidLumen] + 2 Plastoquinol-9 [chloroplast]
   Genes: ATTaz_0_CG10250 and ATTaz_0_CG10360 and ATTaz_0_CG10560 and ATTaz_0_CG10860 and ATTaz_0_CG11200 and ATTaz_0_1G42060 and ATTaz_0_1G59500 and ATTaz_0_1G70150 and ATTaz_0_2G13910 and ATTaz_0_2G29660 and ATTaz_0_2G29860 and ATTaz_0_3G30370 and ATTaz_0_3G46400 and ATTaz_0_4G28460 and AtCg00070 and AtCg00080 and AtCg00220 and AtCg00300 and AtCg00550 and AtCg00560 and AtCg00570 and AtCg00580 and AtCg00690 and AtCg00700

953. photosystem II, EC 1.10.3.9
   2 H2O, water [chloroplast] + 4 H+, proton [chloroplast] + 4 Photon [chloroplast] + 2 Plastoquinone-9 [chloroplast] + 0.00847227 prot_G00279 [chloroplast] + 0.0043989 prot_G00287 [chloroplast] + 0.00585607 prot_G00307 [chloroplast] + 0.00411388 prot_G00566 [chloroplast] + 0.00354605 prot_G00567 [chloroplast] + 0.00863284 prot_G00585 [chloroplast] + 0.0105903 prot_G00714 [chloroplast] + 0.00334461 prot_G00915 [chloroplast] + 0.00721216 prot_G01119 [chloroplast] + 0.0170967 prot_G01589 [chloroplast] + 0.00340117 prot_G01626 [chloroplast] + 0.0118793 prot_G01643 [chloroplast] + 0.00884852 prot_G01678 [chloroplast] + 0.0266649 prot_G01705 [chloroplast] + 0.00342562 prot_P56779 [chloroplast] + 0.00150243 prot_P56781 [chloroplast] + 0.0025454 prot_P56782 [chloroplast] + 0.00239724 prot_P56790 [chloroplast] + 0.00163125 prot_P60129 [chloroplast] + 0.00139477 prot_P61839 [chloroplast] + 0.00161446 prot_P62095 [chloroplast] + 0.00152104 prot_P62100 [chloroplast] + 0.00138054 prot_P62109 [chloroplast] + 0.00172321 prot_P62113 [chloroplast] → O2, oxygen [chloroplast] + 4 H+, proton [thylakoidLumen] + 2 Plastoquinol-9 [chloroplast]
   Genes: ATTaz_0_CG10250 and ATTaz_0_CG10360 and ATTaz_0_CG10700 and ATTaz_0_CG10710 and ATTaz_0_CG11200 and ATTaz_0_1G42060 and ATTaz_0_1G59500 and ATTaz_0_1G70150 and ATTaz_0_2G13910 and ATTaz_0_2G29660 and ATTaz_0_2G29860 and ATTaz_0_3G30370 and ATTaz_0_3G46400 and ATTaz_0_4G28460 and AtCg00070 and AtCg00080 and AtCg00220 and AtCg00300 and AtCg00550 and AtCg00560 and AtCg00570 and AtCg00580 and AtCg00690 and AtCg00700

954. photosystem II, EC 1.10.3.9
   2 H2O, water [chloroplast] + 4 H+, proton [chloroplast] + 4 Photon [chloroplast] + 2 Plastoquinone-9 [chloroplast] + 0.00847227 prot_G00279 [chloroplast] + 0.0043989 prot_G00287 [chloroplast] + 0.00585607 prot_G00307 [chloroplast] + 0.00411388 prot_G00566 [chloroplast] + 0.00354605 prot_G00567 [chloroplast] + 0.00863284 prot_G00585 [chloroplast] + 0.0105903 prot_G00714 [chloroplast] + 0.00334461 prot_G00915 [chloroplast] + 0.00721216 prot_G01119 [chloroplast] + 0.0170967 prot_G01589 [chloroplast] + 0.00340117 prot_G01624 [chloroplast] + 0.0118793 prot_G01643 [chloroplast] + 0.0266649 prot_G01705 [chloroplast] + 0.0114665 prot_G01724 [chloroplast] + 0.00342562 prot_P56779 [chloroplast] + 0.00150243 prot_P56781 [chloroplast] + 0.0025454 prot_P56782 [chloroplast] + 0.00239724 prot_P56790 [chloroplast] + 0.00163125 prot_P60129 [chloroplast] + 0.00139477 prot_P61839 [chloroplast] + 0.00161446 prot_P62095 [chloroplast] + 0.00152104 prot_P62100 [chloroplast] + 0.00138054 prot_P62109 [chloroplast] + 0.00172321 prot_P62113 [chloroplast] → O2, oxygen [chloroplast] + 4 H+, proton [thylakoidLumen] + 2 Plastoquinol-9 [chloroplast]
   Genes: ATTaz_0_CG10310 and ATTaz_0_CG10360 and ATTaz_0_CG10570 and ATTaz_0_CG10700 and ATTaz_0_CG11200 and ATTaz_0_1G42060 and ATTaz_0_1G59500 and ATTaz_0_1G70150 and ATTaz_0_2G13910 and ATTaz_0_2G29660 and ATTaz_0_2G29860 and ATTaz_0_3G30370 and ATTaz_0_3G46400 and ATTaz_0_4G28460 and AtCg00070 and AtCg00080 and AtCg00220 and AtCg00300 and AtCg00550 and AtCg00560 and AtCg00570 and AtCg00580 and AtCg00690 and AtCg00700

955. photosystem II, EC 1.10.3.9
   2 H2O, water [chloroplast] + 4 H+, proton [chloroplast] + 4 Photon [chloroplast] + 2 Plastoquinone-9 [chloroplast] + 0.00847227 prot_G00279 [chloroplast] + 0.0043989 prot_G00287 [chloroplast] + 0.00585607 prot_G00307 [chloroplast] + 0.00411388 prot_G00566 [chloroplast] + 0.00354605 prot_G00567 [chloroplast] + 0.00863284 prot_G00585 [chloroplast] + 0.0105903 prot_G00714 [chloroplast] + 0.00334461 prot_G00915 [chloroplast] + 0.00721216 prot_G01119 [chloroplast] + 0.0170967 prot_G01597 [chloroplast] + 0.00340117 prot_G01626 [chloroplast] + 0.0118793 prot_G01643 [chloroplast] + 0.0266649 prot_G01705 [chloroplast] + 0.0114665 prot_G01724 [chloroplast] + 0.00342562 prot_P56779 [chloroplast] + 0.00150243 prot_P56781 [chloroplast] + 0.0025454 prot_P56782 [chloroplast] + 0.00239724 prot_P56790 [chloroplast] + 0.00163125 prot_P60129 [chloroplast] + 0.00139477 prot_P61839 [chloroplast] + 0.00161446 prot_P62095 [chloroplast] + 0.00152104 prot_P62100 [chloroplast] + 0.00138054 prot_P62109 [chloroplast] + 0.00172321 prot_P62113 [chloroplast] → O2, oxygen [chloroplast] + 4 H+, proton [thylakoidLumen] + 2 Plastoquinol-9 [chloroplast]
   Genes: ATTaz_0_CG10310 and ATTaz_0_CG10360 and ATTaz_0_CG10560 and ATTaz_0_CG10710 and ATTaz_0_CG11200 and ATTaz_0_1G42060 and ATTaz_0_1G59500 and ATTaz_0_1G70150 and ATTaz_0_2G13910 and ATTaz_0_2G29660 and ATTaz_0_2G29860 and ATTaz_0_3G30370 and ATTaz_0_3G46400 and ATTaz_0_4G28460 and AtCg00070 and AtCg00080 and AtCg00220 and AtCg00300 and AtCg00550 and AtCg00560 and AtCg00570 and AtCg00580 and AtCg00690 and AtCg00700

956. photosystem II, EC 1.10.3.9
   2 H2O, water [chloroplast] + 4 H+, proton [chloroplast] + 4 Photon [chloroplast] + 2 Plastoquinone-9 [chloroplast] + 0.00847227 prot_G00279 [chloroplast] + 0.0043989 prot_G00287 [chloroplast] + 0.00585607 prot_G00307 [chloroplast] + 0.00411388 prot_G00566 [chloroplast] + 0.00354605 prot_G00567 [chloroplast] + 0.00863284 prot_G00585 [chloroplast] + 0.0105903 prot_G00714 [chloroplast] + 0.00334461 prot_G00915 [chloroplast] + 0.00721216 prot_G01119 [chloroplast] + 0.0170967 prot_G01589 [chloroplast] + 0.00340117 prot_G01624 [chloroplast] + 0.0118793 prot_G01643 [chloroplast] + 0.00884852 prot_G01678 [chloroplast] + 0.0266649 prot_G01705 [chloroplast] + 0.00342562 prot_P56779 [chloroplast] + 0.00150243 prot_P56781 [chloroplast] + 0.0025454 prot_P56782 [chloroplast] + 0.00239724 prot_P56790 [chloroplast] + 0.00163125 prot_P60129 [chloroplast] + 0.00139477 prot_P61839 [chloroplast] + 0.00161446 prot_P62095 [chloroplast] + 0.00152104 prot_P62100 [chloroplast] + 0.00138054 prot_P62109 [chloroplast] + 0.00172321 prot_P62113 [chloroplast] → O2, oxygen [chloroplast] + 4 H+, proton [thylakoidLumen] + 2 Plastoquinol-9 [chloroplast]
   Genes: ATTaz_0_CG10250 and ATTaz_0_CG10360 and ATTaz_0_CG10570 and ATTaz_0_CG10700 and ATTaz_0_CG11200 and ATTaz_0_1G42060 and ATTaz_0_1G59500 and ATTaz_0_1G70150 and ATTaz_0_2G13910 and ATTaz_0_2G29660 and ATTaz_0_2G29860 and ATTaz_0_3G30370 and ATTaz_0_3G46400 and ATTaz_0_4G28460 and AtCg00070 and AtCg00080 and AtCg00220 and AtCg00300 and AtCg00550 and AtCg00560 and AtCg00570 and AtCg00580 and AtCg00690 and AtCg00700

957. photosystem II, EC 1.10.3.9
   2 H2O, water [chloroplast] + 4 H+, proton [chloroplast] + 4 Photon [chloroplast] + 2 Plastoquinone-9 [chloroplast] + 0.00847227 prot_G00279 [chloroplast] + 0.0043989 prot_G00287 [chloroplast] + 0.00585607 prot_G00307 [chloroplast] + 0.00411388 prot_G00566 [chloroplast] + 0.00354605 prot_G00567 [chloroplast] + 0.00863284 prot_G00585 [chloroplast] + 0.0105903 prot_G00714 [chloroplast] + 0.00334461 prot_G00915 [chloroplast] + 0.00721216 prot_G01119 [chloroplast] + 0.0170967 prot_G01597 [chloroplast] + 0.00340117 prot_G01626 [chloroplast] + 0.0118793 prot_G01643 [chloroplast] + 0.00884852 prot_G01678 [chloroplast] + 0.0266649 prot_G01705 [chloroplast] + 0.00342562 prot_P56779 [chloroplast] + 0.00150243 prot_P56781 [chloroplast] + 0.0025454 prot_P56782 [chloroplast] + 0.00239724 prot_P56790 [chloroplast] + 0.00163125 prot_P60129 [chloroplast] + 0.00139477 prot_P61839 [chloroplast] + 0.00161446 prot_P62095 [chloroplast] + 0.00152104 prot_P62100 [chloroplast] + 0.00138054 prot_P62109 [chloroplast] + 0.00172321 prot_P62113 [chloroplast] → O2, oxygen [chloroplast] + 4 H+, proton [thylakoidLumen] + 2 Plastoquinol-9 [chloroplast]
   Genes: ATTaz_0_CG10250 and ATTaz_0_CG10360 and ATTaz_0_CG10560 and ATTaz_0_CG10710 and ATTaz_0_CG11200 and ATTaz_0_1G42060 and ATTaz_0_1G59500 and ATTaz_0_1G70150 and ATTaz_0_2G13910 and ATTaz_0_2G29660 and ATTaz_0_2G29860 and ATTaz_0_3G30370 and ATTaz_0_3G46400 and ATTaz_0_4G28460 and AtCg00070 and AtCg00080 and AtCg00220 and AtCg00300 and AtCg00550 and AtCg00560 and AtCg00570 and AtCg00580 and AtCg00690 and AtCg00700

958. photosystem II, EC 1.10.3.9
   2 H2O, water [chloroplast] + 4 H+, proton [chloroplast] + 4 Photon [chloroplast] + 2 Plastoquinone-9 [chloroplast] + 0.00847227 prot_G00279 [chloroplast] + 0.0043989 prot_G00287 [chloroplast] + 0.00585607 prot_G00307 [chloroplast] + 0.00411388 prot_G00566 [chloroplast] + 0.00354605 prot_G00567 [chloroplast] + 0.00863284 prot_G00585 [chloroplast] + 0.0105903 prot_G00714 [chloroplast] + 0.00334461 prot_G00915 [chloroplast] + 0.00721216 prot_G01119 [chloroplast] + 0.0170967 prot_G01597 [chloroplast] + 0.00340117 prot_G01624 [chloroplast] + 0.0118793 prot_G01643 [chloroplast] + 0.0266649 prot_G01705 [chloroplast] + 0.0114665 prot_G01724 [chloroplast] + 0.00342562 prot_P56779 [chloroplast] + 0.00150243 prot_P56781 [chloroplast] + 0.0025454 prot_P56782 [chloroplast] + 0.00239724 prot_P56790 [chloroplast] + 0.00163125 prot_P60129 [chloroplast] + 0.00139477 prot_P61839 [chloroplast] + 0.00161446 prot_P62095 [chloroplast] + 0.00152104 prot_P62100 [chloroplast] + 0.00138054 prot_P62109 [chloroplast] + 0.00172321 prot_P62113 [chloroplast] → O2, oxygen [chloroplast] + 4 H+, proton [thylakoidLumen] + 2 Plastoquinol-9 [chloroplast]
   Genes: ATTaz_0_CG10310 and ATTaz_0_CG10360 and ATTaz_0_CG10560 and ATTaz_0_CG10570 and ATTaz_0_CG11200 and ATTaz_0_1G42060 and ATTaz_0_1G59500 and ATTaz_0_1G70150 and ATTaz_0_2G13910 and ATTaz_0_2G29660 and ATTaz_0_2G29860 and ATTaz_0_3G30370 and ATTaz_0_3G46400 and ATTaz_0_4G28460 and AtCg00070 and AtCg00080 and AtCg00220 and AtCg00300 and AtCg00550 and AtCg00560 and AtCg00570 and AtCg00580 and AtCg00690 and AtCg00700

959. photosystem II, EC 1.10.3.9
   2 H2O, water [chloroplast] + 4 H+, proton [chloroplast] + 4 Photon [chloroplast] + 2 Plastoquinone-9 [chloroplast] + 0.00847227 prot_G00279 [chloroplast] + 0.0043989 prot_G00287 [chloroplast] + 0.00585607 prot_G00307 [chloroplast] + 0.00411388 prot_G00566 [chloroplast] + 0.00354605 prot_G00567 [chloroplast] + 0.00863284 prot_G00585 [chloroplast] + 0.0105903 prot_G00714 [chloroplast] + 0.00334461 prot_G00915 [chloroplast] + 0.00721216 prot_G01119 [chloroplast] + 0.0170967 prot_G01597 [chloroplast] + 0.00340117 prot_G01624 [chloroplast] + 0.0118793 prot_G01643 [chloroplast] + 0.00884852 prot_G01678 [chloroplast] + 0.0266649 prot_G01705 [chloroplast] + 0.00342562 prot_P56779 [chloroplast] + 0.00150243 prot_P56781 [chloroplast] + 0.0025454 prot_P56782 [chloroplast] + 0.00239724 prot_P56790 [chloroplast] + 0.00163125 prot_P60129 [chloroplast] + 0.00139477 prot_P61839 [chloroplast] + 0.00161446 prot_P62095 [chloroplast] + 0.00152104 prot_P62100 [chloroplast] + 0.00138054 prot_P62109 [chloroplast] + 0.00172321 prot_P62113 [chloroplast] → O2, oxygen [chloroplast] + 4 H+, proton [thylakoidLumen] + 2 Plastoquinol-9 [chloroplast]
   Genes: ATTaz_0_CG10250 and ATTaz_0_CG10360 and ATTaz_0_CG10560 and ATTaz_0_CG10570 and ATTaz_0_CG11200 and ATTaz_0_1G42060 and ATTaz_0_1G59500 and ATTaz_0_1G70150 and ATTaz_0_2G13910 and ATTaz_0_2G29660 and ATTaz_0_2G29860 and ATTaz_0_3G30370 and ATTaz_0_3G46400 and ATTaz_0_4G28460 and AtCg00070 and AtCg00080 and AtCg00220 and AtCg00300 and AtCg00550 and AtCg00560 and AtCg00570 and AtCg00580 and AtCg00690 and AtCg00700

960. photosystem II, EC 1.10.3.9
   2 H2O, water [chloroplast] + 4 H+, proton [chloroplast] + 4 Photon [chloroplast] + 2 Plastoquinone-9 [chloroplast] + 0.00847227 prot_G00279 [chloroplast] + 0.0043989 prot_G00287 [chloroplast] + 0.00585607 prot_G00307 [chloroplast] + 0.00411388 prot_G00566 [chloroplast] + 0.00354605 prot_G00567 [chloroplast] + 0.00863284 prot_G00585 [chloroplast] + 0.00334461 prot_G00915 [chloroplast] + 0.00721216 prot_G01119 [chloroplast] + 0.0106272 prot_G01304 [chloroplast] + 0.0170967 prot_G01604 [chloroplast] + 0.00884852 prot_G01678 [chloroplast] + 0.00340117 prot_G01683 [chloroplast] + 0.0118793 prot_G01703 [chloroplast] + 0.0266649 prot_G01705 [chloroplast] + 0.00342562 prot_P56779 [chloroplast] + 0.00150243 prot_P56781 [chloroplast] + 0.0025454 prot_P56782 [chloroplast] + 0.00239724 prot_P56790 [chloroplast] + 0.00163125 prot_P60129 [chloroplast] + 0.00139477 prot_P61839 [chloroplast] + 0.00161446 prot_P62095 [chloroplast] + 0.00152104 prot_P62100 [chloroplast] + 0.00138054 prot_P62109 [chloroplast] + 0.00172321 prot_P62113 [chloroplast] → O2, oxygen [chloroplast] + 4 H+, proton [thylakoidLumen] + 2 Plastoquinol-9 [chloroplast]
   Genes: ATTaz_0_CG10110 and ATTaz_0_CG10250 and ATTaz_0_CG10360 and ATTaz_0_CG10850 and ATTaz_0_CG11000 and ATTaz_0_1G42060 and ATTaz_0_1G59500 and ATTaz_0_1G70150 and ATTaz_0_2G13910 and ATTaz_0_2G29660 and ATTaz_0_2G29860 and ATTaz_0_3G30370 and ATTaz_0_4G28460 and ATTaz_0_5G64940 and AtCg00070 and AtCg00080 and AtCg00220 and AtCg00300 and AtCg00550 and AtCg00560 and AtCg00570 and AtCg00580 and AtCg00690 and AtCg00700

961. photosystem II, EC 1.10.3.9
   2 H2O, water [chloroplast] + 4 H+, proton [chloroplast] + 4 Photon [chloroplast] + 2 Plastoquinone-9 [chloroplast] + 0.00847227 prot_G00279 [chloroplast] + 0.0043989 prot_G00287 [chloroplast] + 0.00585607 prot_G00307 [chloroplast] + 0.00411388 prot_G00566 [chloroplast] + 0.00354605 prot_G00567 [chloroplast] + 0.00863284 prot_G00585 [chloroplast] + 0.0105903 prot_G00714 [chloroplast] + 0.00334461 prot_G00915 [chloroplast] + 0.00721216 prot_G01119 [chloroplast] + 0.00340117 prot_G01583 [chloroplast] + 0.011025 prot_G01648 [chloroplast] + 0.0266649 prot_G01705 [chloroplast] + 0.0170967 prot_G01706 [chloroplast] + 0.0114665 prot_G01724 [chloroplast] + 0.00342562 prot_P56779 [chloroplast] + 0.00150243 prot_P56781 [chloroplast] + 0.0025454 prot_P56782 [chloroplast] + 0.00239724 prot_P56790 [chloroplast] + 0.00163125 prot_P60129 [chloroplast] + 0.00139477 prot_P61839 [chloroplast] + 0.00161446 prot_P62095 [chloroplast] + 0.00152104 prot_P62100 [chloroplast] + 0.00138054 prot_P62109 [chloroplast] + 0.00172321 prot_P62113 [chloroplast] → O2, oxygen [chloroplast] + 4 H+, proton [thylakoidLumen] + 2 Plastoquinol-9 [chloroplast]
   Genes: ATTaz_0_CG10190 and ATTaz_0_CG10310 and ATTaz_0_CG10360 and ATTaz_0_CG10990 and ATTaz_0_CG11080 and ATTaz_0_1G42060 and ATTaz_0_1G59500 and ATTaz_0_1G70150 and ATTaz_0_2G13910 and ATTaz_0_2G29660 and ATTaz_0_2G29860 and ATTaz_0_3G30370 and ATTaz_0_3G46400 and ATTaz_0_4G28460 and AtCg00070 and AtCg00080 and AtCg00220 and AtCg00300 and AtCg00550 and AtCg00560 and AtCg00570 and AtCg00580 and AtCg00690 and AtCg00700